One subsystem of Imatm1 (ssbio/Alveolar-Macrophage), a genome-scale metabolic model of Homo sapiens: 169 reactions and 4 genes.

1. Steryl-ester acylhydrolase, EC 3.1.1.13
   cholesterol-ester-laur + H2O => cholesterol + H+ + lauric acid  (lysosome)
   Genes: LIPA or CEL

2. Steryl-ester acylhydrolase, EC 3.1.1.13
   cholesterol-ester-tridec + H2O => cholesterol + H+ + tridecylic acid  (lysosome)
   Genes: LIPA or CEL

3. Steryl-ester acylhydrolase, EC 3.1.1.13
   cholesterol-ester-myrist + H2O => cholesterol + H+ + myristic acid  (lysosome)
   Genes: LIPA or CEL

4. Steryl-ester acylhydrolase, EC 3.1.1.13
   cholesterol-ester-9-tetrade + H2O => (9E)-tetradecenoic acid + cholesterol + H+  (lysosome)
   Genes: LIPA or CEL

5. Steryl-ester acylhydrolase, EC 3.1.1.13
   cholesterol-ester-7-tetrade + H2O => (7Z)-tetradecenoic acid + cholesterol + H+  (lysosome)
   Genes: LIPA or CEL

6. Steryl-ester acylhydrolase, EC 3.1.1.13
   cholesterol-ester-5-tetra + H2O => cholesterol + H+ + physeteric acid  (lysosome)
   Genes: LIPA or CEL

7. Steryl-ester acylhydrolase, EC 3.1.1.13
   cholesterol-ester-penta + H2O => cholesterol + H+ + pentadecylic acid  (lysosome)
   Genes: LIPA or CEL

8. Steryl-ester acylhydrolase, EC 3.1.1.13
   cholesterol-ester-palm + H2O => cholesterol + H+ + palmitate  (lysosome)
   Genes: LIPA or CEL
   Evidence: PMID 11230747, 8112342

9. Steryl-ester acylhydrolase, EC 3.1.1.13
   cholesterol-ester-7-hexa + H2O => 7-palmitoleic acid + cholesterol + H+  (lysosome)
   Genes: LIPA or CEL

10. Steryl-ester acylhydrolase, EC 3.1.1.13
   cholesterol-ester-palmn + H2O => cholesterol + H+ + palmitolate  (lysosome)
   Genes: LIPA or CEL

11. Steryl-ester acylhydrolase, EC 3.1.1.13
   cholesterol-ester-hepta + H2O => cholesterol + H+ + margaric acid  (lysosome)
   Genes: LIPA or CEL

12. Steryl-ester acylhydrolase, EC 3.1.1.13
   cholesterol-ester-10-hepta + H2O => (10Z)-heptadecenoic acid + cholesterol + H+  (lysosome)
   Genes: LIPA or CEL

13. Steryl-ester acylhydrolase, EC 3.1.1.13
   cholesterol-ester-9-heptade + H2O => 9-heptadecylenic acid + cholesterol + H+  (lysosome)
   Genes: LIPA or CEL

14. Steryl-ester acylhydrolase, EC 3.1.1.13
   cholesterol-ester-stea + H2O => cholesterol + H+ + stearate  (lysosome)
   Genes: LIPA or CEL
   Evidence: PMID 11230747, 8112342

15. Steryl-ester acylhydrolase, EC 3.1.1.13
   cholesterol-ester-ol + H2O => cholesterol + H+ + oleate  (lysosome)
   Genes: LIPA or CEL
   Evidence: PMID 11230747, 8112342

16. Steryl-ester acylhydrolase, EC 3.1.1.13
   cholesterol-ester-13-octade + H2O => (13Z)-octadecenoic acid + cholesterol + H+  (lysosome)
   Genes: LIPA or CEL

17. Steryl-ester acylhydrolase, EC 3.1.1.13
   cholesterol-ester-cis-vac + H2O => cholesterol + cis-vaccenic acid + H+  (lysosome)
   Genes: LIPA or CEL

18. Steryl-ester acylhydrolase, EC 3.1.1.13
   cholesterol-ester-9-octa + H2O => cholesterol + elaidate + H+  (lysosome)
   Genes: LIPA or CEL

19. Steryl-ester acylhydrolase, EC 3.1.1.13
   cholesterol-ester-7-octade + H2O => (7Z)-octadecenoic acid + cholesterol + H+  (lysosome)
   Genes: LIPA or CEL

20. Steryl-ester acylhydrolase, EC 3.1.1.13
   cholesterol-ester-6,9-octa + H2O => (6Z,9Z)-octadecadienoic acid + cholesterol + H+  (lysosome)
   Genes: LIPA or CEL

21. Steryl-ester acylhydrolase, EC 3.1.1.13
   cholesterol-ester-nanode + H2O => cholesterol + H+ + nonadecylic acid  (lysosome)
   Genes: LIPA or CEL

22. Steryl-ester acylhydrolase, EC 3.1.1.13
   cholesterol-ester-eico + H2O => cholesterol + eicosanoate + H+  (lysosome)
   Genes: LIPA or CEL

23. Steryl-ester acylhydrolase, EC 3.1.1.13
   cholesterol-ester-13-eicose + H2O => (13Z)-eicosenoic acid + cholesterol + H+  (lysosome)
   Genes: LIPA or CEL

24. Steryl-ester acylhydrolase, EC 3.1.1.13
   cholesterol-ester-11-eico + H2O => cholesterol + cis-gondoic acid + H+  (lysosome)
   Genes: LIPA or CEL

25. Steryl-ester acylhydrolase, EC 3.1.1.13
   cholesterol-ester-9-eicose + H2O => 9-eicosenoic acid + cholesterol + H+  (lysosome)
   Genes: LIPA or CEL

26. Steryl-ester acylhydrolase, EC 3.1.1.13
   cholesterol-ester-8,11-eico + H2O => 8,11-eicosadienoic acid + cholesterol + H+  (lysosome)
   Genes: LIPA or CEL

27. Steryl-ester acylhydrolase, EC 3.1.1.13
   cholesterol-ester-5,8,11-eico + H2O => cholesterol + H+ + mead acid  (lysosome)
   Genes: LIPA or CEL

28. Steryl-ester acylhydrolase, EC 3.1.1.13
   cholesterol-ester-heneico + H2O => cholesterol + H+ + heneicosanoic acid  (lysosome)
   Genes: LIPA or CEL

29. Steryl-ester acylhydrolase, EC 3.1.1.13
   cholesterol-ester-docosa + H2O => behenic acid + cholesterol + H+  (lysosome)
   Genes: LIPA or CEL

30. Steryl-ester acylhydrolase, EC 3.1.1.13
   cholesterol-ester-13-docose + H2O => cholesterol + cis-erucic acid + H+  (lysosome)
   Genes: LIPA or CEL

31. Steryl-ester acylhydrolase, EC 3.1.1.13
   cholesterol-ester-11-docose + H2O => cholesterol + cis-cetoleic acid + H+  (lysosome)
   Genes: LIPA or CEL

32. Steryl-ester acylhydrolase, EC 3.1.1.13
   cholesterol-ester-trico + H2O => cholesterol + H+ + tricosanoic acid  (lysosome)
   Genes: LIPA or CEL

33. Steryl-ester acylhydrolase, EC 3.1.1.13
   cholesterol-ester-tetraco + H2O => cholesterol + H+ + lignocerate  (lysosome)
   Genes: LIPA or CEL

34. Steryl-ester acylhydrolase, EC 3.1.1.13
   cholesterol-ester-15-tetra + H2O => cholesterol + H+ + nervonic acid  (lysosome)
   Genes: LIPA or CEL

35. Steryl-ester acylhydrolase, EC 3.1.1.13
   cholesterol-ester-hexacosa + H2O => cerotic acid + cholesterol + H+  (lysosome)
   Genes: LIPA or CEL

36. Steryl-ester acylhydrolase, EC 3.1.1.13
   cholesterol-ester-hexecose + H2O => cholesterol + H+ + ximenic acid  (lysosome)
   Genes: LIPA or CEL

37. Steryl-ester acylhydrolase, EC 3.1.1.13
   cholesterol-ester-linolen + H2O => cholesterol + H+ + linolenate  (lysosome)
   Genes: LIPA or CEL

38. Steryl-ester acylhydrolase, EC 3.1.1.13
   cholesterol-ester-6,9,12,15-octa + H2O => cholesterol + H+ + stearidonic acid  (lysosome)
   Genes: LIPA or CEL

39. Steryl-ester acylhydrolase, EC 3.1.1.13
   cholesterol-ester-8,11,14,17-eico + H2O => cholesterol + H+ + omega-3-arachidonic acid  (lysosome)
   Genes: LIPA or CEL

40. Steryl-ester acylhydrolase, EC 3.1.1.13
   cholesterol-ester-5,8,11,14,17-eico + H2O => cholesterol + EPA + H+  (lysosome)
   Genes: LIPA or CEL

41. Steryl-ester acylhydrolase, EC 3.1.1.13
   cholesterol-ester-7,10,13,16,19-docosa + H2O => cholesterol + DPA + H+  (lysosome)
   Genes: LIPA or CEL

42. Steryl-ester acylhydrolase, EC 3.1.1.13
   cholesterol-ester-9,12,15,18,21-tetra + H2O => (9Z,12Z,15Z,18Z,21Z)-TPA + cholesterol + H+  (lysosome)
   Genes: LIPA or CEL

43. Steryl-ester acylhydrolase, EC 3.1.1.13
   cholesterol-ester-6,9,12,15,18,21-tetra + H2O => (6Z,9Z,12Z,15Z,18Z,21Z)-THA + cholesterol + H+  (lysosome)
   Genes: LIPA or CEL

44. Steryl-ester acylhydrolase, EC 3.1.1.13
   cholesterol-ester-4,7,10,13,16,19-doco + H2O => cholesterol + DHA + H+  (lysosome)
   Genes: LIPA or CEL

45. Steryl-ester acylhydrolase, EC 3.1.1.13
   cholesterol-ester-11,14,17-eico + H2O => (11Z,14Z,17Z)-eicosatrienoic acid + cholesterol + H+  (lysosome)
   Genes: LIPA or CEL

46. Steryl-ester acylhydrolase, EC 3.1.1.13
   cholesterol-ester-13,16,19-doco + H2O => 13,16,19-docosatrienoic acid + cholesterol + H+  (lysosome)
   Genes: LIPA or CEL

47. Steryl-ester acylhydrolase, EC 3.1.1.13
   cholesterol-ester-10,13,16,19-docosa + H2O => 10,13,16,19-docosatetraenoic acid + cholesterol + H+  (lysosome)
   Genes: LIPA or CEL

48. Steryl-ester acylhydrolase, EC 3.1.1.13
   cholesterol-ester-12,15,18,21-tetracosa + H2O => 12,15,18,21-tetracosatetraenoic acid + cholesterol + H+  (lysosome)
   Genes: LIPA or CEL

49. Steryl-ester acylhydrolase, EC 3.1.1.13
   cholesterol-ester-lin + H2O => cholesterol + H+ + linoleate  (lysosome)
   Genes: LIPA or CEL
   Evidence: PMID 11230747, 8112342

50. Steryl-ester acylhydrolase, EC 3.1.1.13
   cholesterol-ester-gamma-lin + H2O => cholesterol + gamma-linolenate + H+  (lysosome)
   Genes: LIPA or CEL

51. Steryl-ester acylhydrolase, EC 3.1.1.13
   cholesterol-ester-dihomo-gamma + H2O => cholesterol + dihomo-gamma-linolenate + H+  (lysosome)
   Genes: LIPA or CEL

52. Steryl-ester acylhydrolase, EC 3.1.1.13
   cholesterol-ester-arach + H2O => arachidonate + cholesterol + H+  (lysosome)
   Genes: LIPA or CEL
   Evidence: PMID 11230747, 8112342

53. Steryl-ester acylhydrolase, EC 3.1.1.13
   cholesterol-ester-7,10,13,16-docosa + H2O => adrenic acid + cholesterol + H+  (lysosome)
   Genes: LIPA or CEL

54. Steryl-ester acylhydrolase, EC 3.1.1.13
   cholesterol-ester-9,12,15,18-tetraco + H2O => (9Z,12Z,15Z,18Z)-TTA + cholesterol + H+  (lysosome)
   Genes: LIPA or CEL

55. Steryl-ester acylhydrolase, EC 3.1.1.13
   cholesterol-ester-6,9,12,15,18-tetraco + H2O => (6Z,9Z,12Z,15Z,18Z)-TPA + cholesterol + H+  (lysosome)
   Genes: LIPA or CEL

56. Steryl-ester acylhydrolase, EC 3.1.1.13
   cholesterol-ester-4,7,10,13,16-docosa + H2O => (4Z,7Z,10Z,13Z,16Z)-DPA + cholesterol + H+  (lysosome)
   Genes: LIPA or CEL

57. Steryl-ester acylhydrolase, EC 3.1.1.13
   cholesterol-ester-11,14-eicosa + H2O => (11Z,14Z)-eicosadienoic acid + cholesterol + H+  (lysosome)
   Genes: LIPA or CEL

58. Steryl-ester acylhydrolase, EC 3.1.1.13
   cholesterol-ester-13,16-docosa + H2O => (13Z,16Z)-docosadienoic acid + cholesterol + H+  (lysosome)
   Genes: LIPA or CEL

59. Steryl-ester acylhydrolase, EC 3.1.1.13
   cholesterol-ester-10,13,16-docosa + H2O => 10,13,16-docosatriynoic acid + cholesterol + H+  (lysosome)
   Genes: LIPA or CEL

60. Acyl-CoA:cholesterol O-acyltransferase, EC 2.3.1.26
   cholesterol + lauroyl-CoA => cholesterol-ester-laur + CoA  (endoplasmic reticulum)
   Genes: SOAT1 or SOAT2

61. Steryl-ester acylhydrolase, EC 3.1.1.13
   cholesterol-ester-laur + H2O => cholesterol + H+ + lauric acid  (endoplasmic reticulum)
   Genes: LIPA or CEL

62. Acyl-CoA:cholesterol O-acyltransferase, EC 2.3.1.26
   cholesterol + tridecanoyl-CoA => cholesterol-ester-tridec + CoA  (endoplasmic reticulum)
   Genes: SOAT1 or SOAT2

63. Steryl-ester acylhydrolase, EC 3.1.1.13
   cholesterol-ester-tridec + H2O => cholesterol + H+ + tridecylic acid  (endoplasmic reticulum)
   Genes: LIPA or CEL

64. Acyl-CoA:cholesterol O-acyltransferase, EC 2.3.1.26
   cholesterol + myristoyl-CoA => cholesterol-ester-myrist + CoA  (endoplasmic reticulum)
   Genes: SOAT1 or SOAT2

65. Steryl-ester acylhydrolase, EC 3.1.1.13
   cholesterol-ester-myrist + H2O => cholesterol + H+ + myristic acid  (endoplasmic reticulum)
   Genes: LIPA or CEL

66. Acyl-CoA:cholesterol O-acyltransferase, EC 2.3.1.26
   (9E)-tetradecenoyl-CoA + cholesterol => cholesterol-ester-9-tetrade + CoA  (endoplasmic reticulum)
   Genes: SOAT1 or SOAT2

67. Steryl-ester acylhydrolase, EC 3.1.1.13
   cholesterol-ester-9-tetrade + H2O => (9E)-tetradecenoic acid + cholesterol + H+  (endoplasmic reticulum)
   Genes: LIPA or CEL

68. Acyl-CoA:cholesterol O-acyltransferase, EC 2.3.1.26
   (7Z)-tetradecenoyl-CoA + cholesterol => cholesterol-ester-7-tetrade + CoA  (endoplasmic reticulum)
   Genes: SOAT1 or SOAT2

69. Steryl-ester acylhydrolase, EC 3.1.1.13
   cholesterol-ester-7-tetrade + H2O => (7Z)-tetradecenoic acid + cholesterol + H+  (endoplasmic reticulum)
   Genes: LIPA or CEL

70. Acyl-CoA:cholesterol O-acyltransferase, EC 2.3.1.26
   5-tetradecenoyl-CoA + cholesterol => cholesterol-ester-5-tetra + CoA  (endoplasmic reticulum)
   Genes: SOAT1 or SOAT2

71. Steryl-ester acylhydrolase, EC 3.1.1.13
   cholesterol-ester-5-tetra + H2O => cholesterol + H+ + physeteric acid  (endoplasmic reticulum)
   Genes: LIPA or CEL

72. Acyl-CoA:cholesterol O-acyltransferase, EC 2.3.1.26
   cholesterol + pentadecanoyl-CoA => cholesterol-ester-penta + CoA  (endoplasmic reticulum)
   Genes: SOAT1 or SOAT2

73. Steryl-ester acylhydrolase, EC 3.1.1.13
   cholesterol-ester-penta + H2O => cholesterol + H+ + pentadecylic acid  (endoplasmic reticulum)
   Genes: LIPA or CEL

74. Acyl-CoA:cholesterol O-acyltransferase, EC 2.3.1.26
   cholesterol + palmitoyl-CoA => cholesterol-ester-palm + CoA  (endoplasmic reticulum)
   Genes: SOAT1 or SOAT2
   Evidence: PMID 2760547, 7822296, 9242919

75. Steryl-ester acylhydrolase, EC 3.1.1.13
   cholesterol-ester-palm + H2O => cholesterol + H+ + palmitate  (endoplasmic reticulum)
   Genes: LIPA or CEL
   Evidence: PMID 11230747, 8112342

76. Acyl-CoA:cholesterol O-acyltransferase, EC 2.3.1.26
   7-hexadecenoyl-CoA + cholesterol => cholesterol-ester-7-hexa + CoA  (endoplasmic reticulum)
   Genes: SOAT1 or SOAT2

77. Steryl-ester acylhydrolase, EC 3.1.1.13
   cholesterol-ester-7-hexa + H2O => 7-palmitoleic acid + cholesterol + H+  (endoplasmic reticulum)
   Genes: LIPA or CEL

78. Acyl-CoA:cholesterol O-acyltransferase, EC 2.3.1.26
   cholesterol + palmitoleoyl-CoA => cholesterol-ester-palmn + CoA  (endoplasmic reticulum)
   Genes: SOAT1 or SOAT2
   Evidence: PMID 2760547, 7822296, 9242919

79. Steryl-ester acylhydrolase, EC 3.1.1.13
   cholesterol-ester-palmn + H2O => cholesterol + H+ + palmitolate  (endoplasmic reticulum)
   Genes: LIPA or CEL
   Evidence: PMID 11230747, 8112342

80. Acyl-CoA:cholesterol O-acyltransferase, EC 2.3.1.26
   cholesterol + heptadecanoyl-CoA => cholesterol-ester-hepta + CoA  (endoplasmic reticulum)
   Genes: SOAT1 or SOAT2

81. Steryl-ester acylhydrolase, EC 3.1.1.13
   cholesterol-ester-hepta + H2O => cholesterol + H+ + margaric acid  (endoplasmic reticulum)
   Genes: LIPA or CEL

82. Acyl-CoA:cholesterol O-acyltransferase, EC 2.3.1.26
   (10Z)-heptadecenoyl-CoA + cholesterol => cholesterol-ester-10-hepta + CoA  (endoplasmic reticulum)
   Genes: SOAT1 or SOAT2

83. Steryl-ester acylhydrolase, EC 3.1.1.13
   cholesterol-ester-10-hepta + H2O => (10Z)-heptadecenoic acid + cholesterol + H+  (endoplasmic reticulum)
   Genes: LIPA or CEL

84. Acyl-CoA:cholesterol O-acyltransferase, EC 2.3.1.26
   9-heptadecenoyl-CoA + cholesterol => cholesterol-ester-9-heptade + CoA  (endoplasmic reticulum)
   Genes: SOAT1 or SOAT2

85. Steryl-ester acylhydrolase, EC 3.1.1.13
   cholesterol-ester-9-heptade + H2O => 9-heptadecylenic acid + cholesterol + H+  (endoplasmic reticulum)
   Genes: LIPA or CEL

86. Acyl-CoA:cholesterol O-acyltransferase, EC 2.3.1.26
   cholesterol + stearoyl-CoA => cholesterol-ester-stea + CoA  (endoplasmic reticulum)
   Genes: SOAT1 or SOAT2
   Evidence: PMID 2760547, 7822296, 9242919

87. Steryl-ester acylhydrolase, EC 3.1.1.13
   cholesterol-ester-stea + H2O => cholesterol + H+ + stearate  (endoplasmic reticulum)
   Genes: LIPA or CEL
   Evidence: PMID 11230747, 8112342

88. Acyl-CoA:cholesterol O-acyltransferase, EC 2.3.1.26
   (13Z)-octadecenoyl-CoA + cholesterol => cholesterol-ester-13-octade + CoA  (endoplasmic reticulum)
   Genes: SOAT1 or SOAT2

89. Steryl-ester acylhydrolase, EC 3.1.1.13
   cholesterol-ester-13-octade + H2O => (13Z)-octadecenoic acid + cholesterol + H+  (endoplasmic reticulum)
   Genes: LIPA or CEL

90. Acyl-CoA:cholesterol O-acyltransferase, EC 2.3.1.26
   cholesterol + cis-vaccenoyl-CoA => cholesterol-ester-cis-vac + CoA  (endoplasmic reticulum)
   Genes: SOAT1 or SOAT2

91. Steryl-ester acylhydrolase, EC 3.1.1.13
   cholesterol-ester-cis-vac + H2O => cholesterol + cis-vaccenic acid + H+  (endoplasmic reticulum)
   Genes: LIPA or CEL

92. Acyl-CoA:cholesterol O-acyltransferase, EC 2.3.1.26
   cholesterol + oleoyl-CoA => cholesterol-ester-ol + CoA  (endoplasmic reticulum)
   Genes: SOAT1 or SOAT2
   Evidence: PMID 2760547, 7822296, 9242919

93. Steryl-ester acylhydrolase, EC 3.1.1.13
   cholesterol-ester-ol + H2O => cholesterol + H+ + oleate  (endoplasmic reticulum)
   Genes: LIPA or CEL
   Evidence: PMID 11230747, 8112342

94. Acyl-CoA:cholesterol O-acyltransferase, EC 2.3.1.26
   (9E)-octadecenoyl-CoA + cholesterol => cholesterol-ester-9-octa + CoA  (endoplasmic reticulum)
   Genes: SOAT1 or SOAT2

95. Steryl-ester acylhydrolase, EC 3.1.1.13
   cholesterol-ester-9-octa + H2O => cholesterol + elaidate + H+  (endoplasmic reticulum)
   Genes: LIPA or CEL

96. Acyl-CoA:cholesterol O-acyltransferase, EC 2.3.1.26
   (6Z,9Z)-octadecadienoyl-CoA + cholesterol => cholesterol-ester-6,9-octa + CoA  (endoplasmic reticulum)
   Genes: SOAT1 or SOAT2

97. Steryl-ester acylhydrolase, EC 3.1.1.13
   cholesterol-ester-6,9-octa + H2O => (6Z,9Z)-octadecadienoic acid + cholesterol + H+  (endoplasmic reticulum)
   Genes: LIPA or CEL

98. Acyl-CoA:cholesterol O-acyltransferase, EC 2.3.1.26
   cholesterol + nonadecanoyl-CoA => cholesterol-ester-nanode + CoA  (endoplasmic reticulum)
   Genes: SOAT1 or SOAT2

99. Steryl-ester acylhydrolase, EC 3.1.1.13
   cholesterol-ester-nanode + H2O => cholesterol + H+ + nonadecylic acid  (endoplasmic reticulum)
   Genes: LIPA or CEL

100. Acyl-CoA:cholesterol O-acyltransferase, EC 2.3.1.26
   cholesterol + eicosanoyl-CoA => cholesterol-ester-eico + CoA  (endoplasmic reticulum)
   Genes: SOAT1 or SOAT2

101. Steryl-ester acylhydrolase, EC 3.1.1.13
   cholesterol-ester-eico + H2O => cholesterol + eicosanoate + H+  (endoplasmic reticulum)
   Genes: LIPA or CEL

102. Acyl-CoA:cholesterol O-acyltransferase, EC 2.3.1.26
   (13Z)-eicosenoyl-CoA + cholesterol => cholesterol-ester-13-eicose + CoA  (endoplasmic reticulum)
   Genes: SOAT1 or SOAT2

103. Steryl-ester acylhydrolase, EC 3.1.1.13
   cholesterol-ester-13-eicose + H2O => (13Z)-eicosenoic acid + cholesterol + H+  (endoplasmic reticulum)
   Genes: LIPA or CEL

104. Acyl-CoA:cholesterol O-acyltransferase, EC 2.3.1.26
   (11Z)-eicosenoyl-CoA + cholesterol => cholesterol-ester-11-eico + CoA  (endoplasmic reticulum)
   Genes: SOAT1 or SOAT2

105. Steryl-ester acylhydrolase, EC 3.1.1.13
   cholesterol-ester-11-eico + H2O => cholesterol + cis-gondoic acid + H+  (endoplasmic reticulum)
   Genes: LIPA or CEL

106. Acyl-CoA:cholesterol O-acyltransferase, EC 2.3.1.26
   9-eicosenoyl-CoA + cholesterol => cholesterol-ester-9-eicose + CoA  (endoplasmic reticulum)
   Genes: SOAT1 or SOAT2

107. Steryl-ester acylhydrolase, EC 3.1.1.13
   cholesterol-ester-9-eicose + H2O => 9-eicosenoic acid + cholesterol + H+  (endoplasmic reticulum)
   Genes: LIPA or CEL

108. Acyl-CoA:cholesterol O-acyltransferase, EC 2.3.1.26
   (8Z,11Z)-eicosadienoyl-CoA + cholesterol => cholesterol-ester-8,11-eico + CoA  (endoplasmic reticulum)
   Genes: SOAT1 or SOAT2

109. Steryl-ester acylhydrolase, EC 3.1.1.13
   cholesterol-ester-8,11-eico + H2O => 8,11-eicosadienoic acid + cholesterol + H+  (endoplasmic reticulum)
   Genes: LIPA or CEL

110. Acyl-CoA:cholesterol O-acyltransferase, EC 2.3.1.26
   (5Z,8Z,11Z)-eicosatrienoyl-CoA + cholesterol => cholesterol-ester-5,8,11-eico + CoA  (endoplasmic reticulum)
   Genes: SOAT1 or SOAT2

111. Steryl-ester acylhydrolase, EC 3.1.1.13
   cholesterol-ester-5,8,11-eico + H2O => cholesterol + H+ + mead acid  (endoplasmic reticulum)
   Genes: LIPA or CEL

112. Acyl-CoA:cholesterol O-acyltransferase, EC 2.3.1.26
   cholesterol + heneicosanoyl-CoA => cholesterol-ester-heneico + CoA  (endoplasmic reticulum)
   Genes: SOAT1 or SOAT2

113. Steryl-ester acylhydrolase, EC 3.1.1.13
   cholesterol-ester-heneico + H2O => cholesterol + H+ + heneicosanoic acid  (endoplasmic reticulum)
   Genes: LIPA or CEL

114. Acyl-CoA:cholesterol O-acyltransferase, EC 2.3.1.26
   cholesterol + docosanoyl-CoA => cholesterol-ester-docosa + CoA  (endoplasmic reticulum)
   Genes: SOAT1 or SOAT2

115. Steryl-ester acylhydrolase, EC 3.1.1.13
   cholesterol-ester-docosa + H2O => behenic acid + cholesterol + H+  (endoplasmic reticulum)
   Genes: LIPA or CEL

116. Acyl-CoA:cholesterol O-acyltransferase, EC 2.3.1.26
   (13Z)-docosenoyl-CoA + cholesterol => cholesterol-ester-13-docose + CoA  (endoplasmic reticulum)
   Genes: SOAT1 or SOAT2

117. Steryl-ester acylhydrolase, EC 3.1.1.13
   cholesterol-ester-13-docose + H2O => cholesterol + cis-erucic acid + H+  (endoplasmic reticulum)
   Genes: LIPA or CEL

118. Acyl-CoA:cholesterol O-acyltransferase, EC 2.3.1.26
   (11Z)-docosenoyl-CoA + cholesterol => cholesterol-ester-11-docose + CoA  (endoplasmic reticulum)
   Genes: SOAT1 or SOAT2

119. Steryl-ester acylhydrolase, EC 3.1.1.13
   cholesterol-ester-11-docose + H2O => cholesterol + cis-cetoleic acid + H+  (endoplasmic reticulum)
   Genes: LIPA or CEL

120. Acyl-CoA:cholesterol O-acyltransferase, EC 2.3.1.26
   cholesterol + tricosanoyl-CoA => cholesterol-ester-trico + CoA  (endoplasmic reticulum)
   Genes: SOAT1 or SOAT2

121. Steryl-ester acylhydrolase, EC 3.1.1.13
   cholesterol-ester-trico + H2O => cholesterol + H+ + tricosanoic acid  (endoplasmic reticulum)
   Genes: LIPA or CEL

122. Acyl-CoA:cholesterol O-acyltransferase, EC 2.3.1.26
   cholesterol + tetracosanoyl-CoA => cholesterol-ester-tetraco + CoA  (endoplasmic reticulum)
   Genes: SOAT1 or SOAT2

123. Steryl-ester acylhydrolase, EC 3.1.1.13
   cholesterol-ester-tetraco + H2O => cholesterol + H+ + lignocerate  (endoplasmic reticulum)
   Genes: LIPA or CEL

124. Acyl-CoA:cholesterol O-acyltransferase, EC 2.3.1.26
   (15Z)-tetracosenoyl-CoA + cholesterol => cholesterol-ester-15-tetra + CoA  (endoplasmic reticulum)
   Genes: SOAT1 or SOAT2

125. Steryl-ester acylhydrolase, EC 3.1.1.13
   cholesterol-ester-15-tetra + H2O => cholesterol + H+ + nervonic acid  (endoplasmic reticulum)
   Genes: LIPA or CEL

126. Acyl-CoA:cholesterol O-acyltransferase, EC 2.3.1.26
   cholesterol + hexacosanoyl-CoA => cholesterol-ester-hexacosa + CoA  (endoplasmic reticulum)
   Genes: SOAT1 or SOAT2

127. Steryl-ester acylhydrolase, EC 3.1.1.13
   cholesterol-ester-hexacosa + H2O => cerotic acid + cholesterol + H+  (endoplasmic reticulum)
   Genes: LIPA or CEL

128. Acyl-CoA:cholesterol O-acyltransferase, EC 2.3.1.26
   cholesterol + hexacosenoyl-CoA => cholesterol-ester-hexecose + CoA  (endoplasmic reticulum)
   Genes: SOAT1 or SOAT2

129. Steryl-ester acylhydrolase, EC 3.1.1.13
   cholesterol-ester-hexecose + H2O => cholesterol + H+ + ximenic acid  (endoplasmic reticulum)
   Genes: LIPA or CEL

130. Acyl-CoA:cholesterol O-acyltransferase, EC 2.3.1.26
   cholesterol + linolenoyl-CoA => cholesterol-ester-linolen + CoA  (endoplasmic reticulum)
   Genes: SOAT1 or SOAT2
   Evidence: PMID 2760547, 7822296, 9242919

131. Steryl-ester acylhydrolase, EC 3.1.1.13
   cholesterol-ester-linolen + H2O => cholesterol + H+ + linolenate  (endoplasmic reticulum)
   Genes: LIPA or CEL
   Evidence: PMID 11230747, 8112342

132. Acyl-CoA:cholesterol O-acyltransferase, EC 2.3.1.26
   (6Z,9Z,12Z,15Z)-octadecatetraenoyl-CoA + cholesterol => cholesterol-ester-6,9,12,15-octa + CoA  (endoplasmic reticulum)
   Genes: SOAT1 or SOAT2

133. Steryl-ester acylhydrolase, EC 3.1.1.13
   cholesterol-ester-6,9,12,15-octa + H2O => cholesterol + H+ + stearidonic acid  (endoplasmic reticulum)
   Genes: LIPA or CEL

134. Acyl-CoA:cholesterol O-acyltransferase, EC 2.3.1.26
   (8Z,11Z,14Z,17Z)-eicosatetraenoyl-CoA + cholesterol => cholesterol-ester-8,11,14,17-eico + CoA  (endoplasmic reticulum)
   Genes: SOAT1 or SOAT2

135. Steryl-ester acylhydrolase, EC 3.1.1.13
   cholesterol-ester-8,11,14,17-eico + H2O => cholesterol + H+ + omega-3-arachidonic acid  (endoplasmic reticulum)
   Genes: LIPA or CEL

136. Acyl-CoA:cholesterol O-acyltransferase, EC 2.3.1.26
   (5Z,8Z,11Z,14Z,17Z)-eicosapentaenoyl-CoA + cholesterol => cholesterol-ester-5,8,11,14,17-eico + CoA  (endoplasmic reticulum)
   Genes: SOAT1 or SOAT2

137. Steryl-ester acylhydrolase, EC 3.1.1.13
   cholesterol-ester-5,8,11,14,17-eico + H2O => cholesterol + EPA + H+  (endoplasmic reticulum)
   Genes: LIPA or CEL

138. Acyl-CoA:cholesterol O-acyltransferase, EC 2.3.1.26
   (7Z,10Z,13Z,16Z,19Z)-docosapentaenoyl-CoA + cholesterol => cholesterol-ester-7,10,13,16,19-docosa + CoA  (endoplasmic reticulum)
   Genes: SOAT1 or SOAT2

139. Steryl-ester acylhydrolase, EC 3.1.1.13
   cholesterol-ester-7,10,13,16,19-docosa + H2O => cholesterol + DPA + H+  (endoplasmic reticulum)
   Genes: LIPA or CEL

140. Acyl-CoA:cholesterol O-acyltransferase, EC 2.3.1.26
   (9Z,12Z,15Z,18Z,21Z)-tetracosapentaenoyl-CoA + cholesterol => cholesterol-ester-9,12,15,18,21-tetra + CoA  (endoplasmic reticulum)
   Genes: SOAT1 or SOAT2

141. Steryl-ester acylhydrolase, EC 3.1.1.13
   cholesterol-ester-9,12,15,18,21-tetra + H2O => (9Z,12Z,15Z,18Z,21Z)-TPA + cholesterol + H+  (endoplasmic reticulum)
   Genes: LIPA or CEL

142. Acyl-CoA:cholesterol O-acyltransferase, EC 2.3.1.26
   (6Z,9Z,12Z,15Z,18Z,21Z)-tetracosahexaenoyl-CoA + cholesterol => cholesterol-ester-6,9,12,15,18,21-tetra + CoA  (endoplasmic reticulum)
   Genes: SOAT1 or SOAT2

143. Steryl-ester acylhydrolase, EC 3.1.1.13
   cholesterol-ester-6,9,12,15,18,21-tetra + H2O => (6Z,9Z,12Z,15Z,18Z,21Z)-THA + cholesterol + H+  (endoplasmic reticulum)
   Genes: LIPA or CEL

144. Acyl-CoA:cholesterol O-acyltransferase, EC 2.3.1.26
   (4Z,7Z,10Z,13Z,16Z,19Z)-docosahexaenoyl-CoA + cholesterol => cholesterol-ester-4,7,10,13,16,19-doco + CoA  (endoplasmic reticulum)
   Genes: SOAT1 or SOAT2

145. Steryl-ester acylhydrolase, EC 3.1.1.13
   cholesterol-ester-4,7,10,13,16,19-doco + H2O => cholesterol + DHA + H+  (endoplasmic reticulum)
   Genes: LIPA or CEL

146. Acyl-CoA:cholesterol O-acyltransferase, EC 2.3.1.26
   (11Z,14Z,17Z)-eicosatrienoyl-CoA + cholesterol => cholesterol-ester-11,14,17-eico + CoA  (endoplasmic reticulum)
   Genes: SOAT1 or SOAT2

147. Steryl-ester acylhydrolase, EC 3.1.1.13
   cholesterol-ester-11,14,17-eico + H2O => (11Z,14Z,17Z)-eicosatrienoic acid + cholesterol + H+  (endoplasmic reticulum)
   Genes: LIPA or CEL

148. Acyl-CoA:cholesterol O-acyltransferase, EC 2.3.1.26
   13,16,19-docosatrienoyl-CoA + cholesterol => cholesterol-ester-13,16,19-doco + CoA  (endoplasmic reticulum)
   Genes: SOAT1 or SOAT2

149. Steryl-ester acylhydrolase, EC 3.1.1.13
   cholesterol-ester-13,16,19-doco + H2O => 13,16,19-docosatrienoic acid + cholesterol + H+  (endoplasmic reticulum)
   Genes: LIPA or CEL

150. Acyl-CoA:cholesterol O-acyltransferase, EC 2.3.1.26
   cholesterol + linoleoyl-CoA => cholesterol-ester-lin + CoA  (endoplasmic reticulum)
   Genes: SOAT1 or SOAT2
   Evidence: PMID 2760547, 7822296, 9242919

151. Steryl-ester acylhydrolase, EC 3.1.1.13
   cholesterol-ester-lin + H2O => cholesterol + H+ + linoleate  (endoplasmic reticulum)
   Genes: LIPA or CEL
   Evidence: PMID 11230747, 8112342

152. Acyl-CoA:cholesterol O-acyltransferase, EC 2.3.1.26
   cholesterol + gamma-linolenoyl-CoA => cholesterol-ester-gamma-lin + CoA  (endoplasmic reticulum)
   Genes: SOAT1 or SOAT2
   Evidence: PMID 2760547, 7822296, 9242919

153. Steryl-ester acylhydrolase, EC 3.1.1.13
   cholesterol-ester-gamma-lin + H2O => cholesterol + gamma-linolenate + H+  (endoplasmic reticulum)
   Genes: LIPA or CEL
   Evidence: PMID 11230747, 8112342

154. Acyl-CoA:cholesterol O-acyltransferase, EC 2.3.1.26
   cholesterol + dihomo-gamma-linolenoyl-CoA => cholesterol-ester-dihomo-gamma + CoA  (endoplasmic reticulum)
   Genes: SOAT1 or SOAT2

155. Steryl-ester acylhydrolase, EC 3.1.1.13
   cholesterol-ester-dihomo-gamma + H2O => cholesterol + dihomo-gamma-linolenate + H+  (endoplasmic reticulum)
   Genes: LIPA or CEL

156. Acyl-CoA:cholesterol O-acyltransferase, EC 2.3.1.26
   arachidonyl-CoA + cholesterol => cholesterol-ester-arach + CoA  (endoplasmic reticulum)
   Genes: SOAT1 or SOAT2
   Evidence: PMID 2760547, 7822296, 9242919

157. Steryl-ester acylhydrolase, EC 3.1.1.13
   cholesterol-ester-arach + H2O => arachidonate + cholesterol + H+  (endoplasmic reticulum)
   Genes: LIPA or CEL
   Evidence: PMID 11230747, 8112342

158. Acyl-CoA:cholesterol O-acyltransferase, EC 2.3.1.26
   (7Z,10Z,13Z,16Z)-docosatetraenoyl-CoA + cholesterol => cholesterol-ester-7,10,13,16-docosa + CoA  (endoplasmic reticulum)
   Genes: SOAT1 or SOAT2

159. Steryl-ester acylhydrolase, EC 3.1.1.13
   cholesterol-ester-7,10,13,16-docosa + H2O => adrenic acid + cholesterol + H+  (endoplasmic reticulum)
   Genes: LIPA or CEL

160. Acyl-CoA:cholesterol O-acyltransferase, EC 2.3.1.26
   (9Z,12Z,15Z,18Z)-tetracosatetraenoyl-CoA + cholesterol => cholesterol-ester-9,12,15,18-tetraco + CoA  (endoplasmic reticulum)
   Genes: SOAT1 or SOAT2

161. Steryl-ester acylhydrolase, EC 3.1.1.13
   cholesterol-ester-9,12,15,18-tetraco + H2O => (9Z,12Z,15Z,18Z)-TTA + cholesterol + H+  (endoplasmic reticulum)
   Genes: LIPA or CEL

162. Acyl-CoA:cholesterol O-acyltransferase, EC 2.3.1.26
   (6Z,9Z,12Z,15Z,18Z)-tetracosapentaenoyl-CoA + cholesterol => cholesterol-ester-6,9,12,15,18-tetraco + CoA  (endoplasmic reticulum)
   Genes: SOAT1 or SOAT2

163. Steryl-ester acylhydrolase, EC 3.1.1.13
   cholesterol-ester-6,9,12,15,18-tetraco + H2O => (6Z,9Z,12Z,15Z,18Z)-TPA + cholesterol + H+  (endoplasmic reticulum)
   Genes: LIPA or CEL

164. Acyl-CoA:cholesterol O-acyltransferase, EC 2.3.1.26
   (4Z,7Z,10Z,13Z,16Z)-docosapentaenoyl-CoA + cholesterol => cholesterol-ester-4,7,10,13,16-docosa + CoA  (endoplasmic reticulum)
   Genes: SOAT1 or SOAT2

165. Steryl-ester acylhydrolase, EC 3.1.1.13
   cholesterol-ester-4,7,10,13,16-docosa + H2O => (4Z,7Z,10Z,13Z,16Z)-DPA + cholesterol + H+  (endoplasmic reticulum)
   Genes: LIPA or CEL

166. Acyl-CoA:cholesterol O-acyltransferase, EC 2.3.1.26
   (11Z,14Z)-eicosadienoyl-CoA + cholesterol => cholesterol-ester-11,14-eicosa + CoA  (endoplasmic reticulum)
   Genes: SOAT1 or SOAT2

167. Steryl-ester acylhydrolase, EC 3.1.1.13
   cholesterol-ester-11,14-eicosa + H2O => (11Z,14Z)-eicosadienoic acid + cholesterol + H+  (endoplasmic reticulum)
   Genes: LIPA or CEL

168. Acyl-CoA:cholesterol O-acyltransferase, EC 2.3.1.26
   (13Z,16Z)-docosadienoyl-CoA + cholesterol => cholesterol-ester-13,16-docosa + CoA  (endoplasmic reticulum)
   Genes: SOAT1 or SOAT2

169. Steryl-ester acylhydrolase, EC 3.1.1.13
   cholesterol-ester-13,16-docosa + H2O => (13Z,16Z)-docosadienoic acid + cholesterol + H+  (endoplasmic reticulum)
   Genes: LIPA or CEL

Genes: LIPA, CEL, SOAT1, SOAT2

Subsystem: Formation and hydrolysis of cholesterol esters